One subsystem of AGORA2 Klebsiella pneumoniae subsp pneumoniae KPNIH12, a genome-scale metabolic model of Klebsiella pneumoniae subsp pneumoniae KPNIH12, version 2.01: 11 reactions and 16 genes.
Reactions are grouped by the subsystem they have in other AGORA2 strains.

1. D-Glutamate hydro-lyase (cyclizing)
   D-Glutamate <=> 5-Oxo-D-proline + Water  (cytoplasm)
   Genes: KPNIH12_RS24340

2. glutamate racemase, EC 5.1.1.3
   D-Glutamate <=> L-glutamate  (cytoplasm)
   Genes: 1128946.3.3566.peg

3. L-Alanine Transaminase, EC 2.6.1.2
   2-Oxoglutarate + L-alanine <=> L-glutamate + Pyruvate  (cytoplasm)
   Genes: 1128946.3.1841.peg

4. ATP:L-glutamate 1-phosphotransferase
   ATP + L-glutamate + proton <=> ADP + L-Glutamyl 1-phosphate  (cytoplasm)
   Genes: KPNIH12_RS20040 or WP_002916508.1

5. Glutamine Synthetase, EC 6.3.1.2
   ATP + L-glutamate + Ammonium => ADP + L-glutamine + proton + hydrogenphosphate  (cytoplasm)
   Genes: 1128946.3.3649_18.peg

6. glutaminase, EC 1.4.1.13, 1.4.7.1, 3.5.1.2, 3.5.1.38, 4.3.3.6, 6.3.4.2, 6.3.5.2, 6.3.5.4, 6.3.5.5
   L-glutamine + Water => L-glutamate + Ammonium  (cytoplasm)
   Genes: 1128946.3.2717.peg

7. Glutamate Decarboxylase, EC 4.1.1.15
   L-glutamate + proton => 4-Aminobutanoate + Carbon dioxide  (cytoplasm)
   Genes: WP_002916576.1

8. 4-aminobutyrate transaminase, EC 2.6.1.19
   4-Aminobutanoate + 2-Oxoglutarate => L-glutamate + Succinic semialdehyde  (cytoplasm)
   Genes: KPNIH12_RS12330 or KPNIH12_RS06040

9. glutamate dehydrogenase (NADP), EC 1.4.1.4
   L-glutamate + Water + Nicotinamide adenine dinucleotide phosphate <=> 2-Oxoglutarate + proton + Nicotinamide adenine dinucleotide phosphate - reduced + Ammonium  (cytoplasm)
   Genes: 1128946.3.3764_8.peg

10. L-Glutamate:NADP+ oxidoreductase (transaminating), EC 1.4.1.13
   2 L-glutamate + Nicotinamide adenine dinucleotide phosphate <=> 2-Oxoglutarate + L-glutamine + proton + Nicotinamide adenine dinucleotide phosphate - reduced  (cytoplasm)
   Genes: KPNIH12_RS26110 and (KPNIH12_RS17965 or KPNIH12_RS26105)

11. glutamate synthase (NADH2), EC 1.4.1.13
   2-Oxoglutarate + L-glutamine + proton + Nicotinamide adenine dinucleotide - reduced => 2 L-glutamate + Nicotinamide adenine dinucleotide  (cytoplasm)
   Genes: 1128946.3.279_1.peg or 1128946.3.280_2.peg

Genes: KPNIH12_RS12330, KPNIH12_RS06040, 1128946.3.1841.peg, KPNIH12_RS20040, WP_002916508.1, 1128946.3.3649_18.peg, WP_002916576.1, 1128946.3.3764_8.peg, KPNIH12_RS24340, 1128946.3.2717.peg, KPNIH12_RS26110, KPNIH12_RS17965, KPNIH12_RS26105, 1128946.3.3566.peg, 1128946.3.279_1.peg, 1128946.3.280_2.peg

Subsystem: Glutamate metabolism